536231.5.PATRIC.KEGGprot.bhi (csbl/cdifficile_diet_interactions): Glycolysis / Gluconeogenesis
Organism: an organism or community that the file does not name
22 reactions and 30 genes.
The model file names no subsystems; reactions are grouped by the subsystem or pathway that their identifiers have in BiGG, VMH, KEGG or MetaCyc, so a group may be only a fragment of its pathway.
Identifiers like rim:ROI_38910 are KEGG genes, often of other species, which seem to stand in for this genome's matching genes.

reaction | equation | compartment | EC | gene rule | PMID
3-PGK | 3-Phosphoglycerate + ATP <-> 1,3-Bisphospho-D-glycerate + ADP | cytosol | 2.7.2.3 | rim:ROI_38910 or dsd:GD606_04755 | -
3-phosphoglyceraldehyde dehydrogenase | NAD + Phosphate + Glyceraldehyde3-phosphate <-> NADH + H+ + 1,3-Bisphospho-D-glycerate | cytosol | 1.2.1.12, 1.2.1.59 | rix:RO1_27430 | -
Itp:Oxaloacetate Carboxy-Lyase (Adding Itp; Phosphoenolpyruvate-Forming) | ITP + Oxaloacetate -> IDP + CO2 + Phosphoenolpyruvate | cytosol | 4.1.1.32 | tbz:BK011_03200 | -
Gtp:Oxaloacetate Carboxy-Lyase (Adding Gtp;Phosphoenolpyruvate-Forming) | Oxaloacetate + GTP <-> CO2 + GDP + Phosphoenolpyruvate | cytosol | 4.1.1.32 | tbz:BK011_03200 | -
14-3-2-protein | 2-Phospho-D-glycerate <-> H2O + Phosphoenolpyruvate | cytosol | 4.2.1.11 | rix:RO1_27160 or rim:ROI_15370 | -
pyruvate synthase | 2 Oxidizedferredoxin + CoA + Pyruvate <-> 2 Reducedferredoxin + CO2 + Acetyl-CoA + H+ | cytosol | 1.2.7.-, 1.2.7.1 | rix:RO1_00510 or rim:ROI_40270 or rix:RO1_07500 | -
ALCOHOL-DEHYDROG-RXN | Ethanol + NAD <-> Acetaldehyde + NADH + H+ | cytosol | 1.1.1.1, 1.1.1.71 | sgp:SpiGrapes_1472 | -
Phosphoglucomutase | Glucose-1-phosphate <-> D-glucose-6-phosphate | cytosol | 5.4.2.2, 5.4.2.5 | salx:SALLE_v1c03860 or rim:ROI_36270 or rix:RO1_37000 | -
Glucose-6-Phosphate Isomerase | D-glucose-6-phosphate <-> beta-D-Glucose 6-phosphate | cytosol | 5.1.3.15, 5.3.1.9 | rix:RO1_19460 | -
Glucokinase | ATP + beta-D-Glucose <-> beta-D-Glucose 6-phosphate + ADP + H+ | cytosol | 2.7.1.1, 2.7.1.2 | rim:ROI_01310 or pve:UC34_05890 or rim:ROI_01400 | -
Glucose-6-Phosphate Isomerase | beta-D-Glucose 6-phosphate <-> D-fructose-6-phosphate | cytosol | 5.3.1.9 | rix:RO1_19460 | -
Aldose 1-epimerase | D-Glucose <-> beta-D-Glucose | cytosol | 5.1.3.3 | rim:ROI_34030 or pdn:HMPREF9137_1999 or synp:Syn7502_02178 or rix:RO1_27610 | -
Alpha-D-Glucose-1-Phosphate Phosphohydrolase | H2O + Glucose-1-phosphate -> Phosphate + ALPHA-D-GLUCOSE | cytosol | 3.1.3.10 | hpk:Hprae_0488 | -
ATP:alpha-D-glucose 6-phosphotransferase | ATP + ALPHA-D-GLUCOSE <-> 6-O-phosphonato-alpha-D-glucopyranose + ADP + H+ | cytosol | 2.7.1.1, 2.7.1.2 | rim:ROI_01310 or pve:UC34_05890 or rim:ROI_01400 | -
RXN-6182 | 6-O-phosphonato-alpha-D-glucopyranose <-> 6-O-phosphonato-beta-D-fructofuranose | cytosol | 5.3.1.9 | rix:RO1_19460 | -
6-phosphofructokinase | ATP + 6-O-phosphonato-beta-D-fructofuranose <-> ADP + H+ + 1,6-di-O-phosphonato-beta-D-fructofuranose | cytosol | 2.7.1.11 | rim:ROI_40970 or rix:RO1_25700 or rix:RO1_04120 | -
D-fructose 1,6-diphosphatase | H2O + 1,6-di-O-phosphonato-beta-D-fructofuranose <-> Phosphate + 6-O-phosphonato-beta-D-fructofuranose | cytosol | 3.1.3.11 | rix:RO1_05570 | -
1,6-Diphosphofructose aldolase | 1,6-di-O-phosphonato-beta-D-fructofuranose <-> Glycerone-phosphate + Glyceraldehyde3-phosphate | cytosol | 4.1.2.13 | htl:HPTL_0834 or rix:RO1_24870 | -
Triosephosphate Isomerase | Glyceraldehyde3-phosphate <-> Glycerone-phosphate | cytosol | 5.3.1.1 | rim:ROI_38920 | -
Protein-N(pai)-phosphohistidine:sugar N(pai)-phosphotransferase | Protein N-pros-phosphohistidine + ALPHA-D-GLUCOSE <-> Protein histidine + 6-O-phosphonato-alpha-D-glucopyranose | cytosol | 2.7.1.69 | bhu:bhn_I0147 | -
Protein-N(pai)-phosphohistidine:sugar N(pai)-phosphotransferase | Salicin + Protein N-pros-phosphohistidine <-> Salicin-6P + Protein histidine | cytosol | 2.7.1.69 | bhu:bhn_I0147 | -
Protein-N(pai)-phosphohistidine:sugar N(pai)-phosphotransferase | Ursin + Protein N-pros-phosphohistidine <-> Arbutin-6P + Protein histidine | cytosol | 2.7.1.69 | bhu:bhn_I0147 | -